Pentose phosphate pathway in Aeromonas dhakensis 277
Subsystem of AGORA2 Aeromonas dhakensis 277, a genome-scale metabolic model of Aeromonas dhakensis 277, version 2.01. It holds 20 reactions and 24 genes.

- ATP + 2-deoxy-D-ribose -> 2-deoxy-D-ribose 5-phosphate(2-) + ADP + proton in the cytosol. Deoxyribokinase (EC 2.7.1.15), encoded by WP_017788039.1 or F883_RS0116055.
- 2-deoxy-D-ribose 5-phosphate(2-) <-> Acetaldehyde + Glyceraldehyde 3-phosphate in the cytosol. 2-Deoxy-D-ribose-5-phosphate acetaldehyde-lyase (EC 4.1.2.4), encoded by F883_RS0111725.
- Glyceraldehyde 3-phosphate + Sedoheptulose 7-phosphate <-> D-Erythrose 4-phosphate + D-Fructose 6-phosphate in the cytosol. Transaldolase (EC 2.2.1.2), encoded by 1268080.3.160_41.peg or 1268080.3.4379_41.peg.
- Sedoheptulose 1,7-bisphosphate <-> Dihydroxyacetone phosphate + D-Erythrose 4-phosphate in the cytosol. Sedoheptulose 1,7-bisphosphate D-glyceraldehyde-3-phosphate-lyase (EC 4.1.2.13), encoded by F883_RS0102375.
- D-Erythrose 4-phosphate + D-xylulose 5-phosphate(2-) <-> D-Fructose 6-phosphate + Glyceraldehyde 3-phosphate in the cytosol. Transketolase (EC 2.2.1.1), encoded by 1268080.3.432_42.peg.
- proton + Thiamine diphosphate + D-xylulose 5-phosphate(2-) <-> alpha,beta-Dihydroxyethyl-ThDP + Glyceraldehyde 3-phosphate in the cytosol. D-xylulose-5-phosphate:thiamin diphosphate glycolaldehydetransferase, encoded by WP_017788416.1.
- alpha-D-Ribose 5-phosphate + D-xylulose 5-phosphate(2-) <-> Glyceraldehyde 3-phosphate + Sedoheptulose 7-phosphate in the cytosol. Transketolase (EC 2.2.1.1), encoded by 1268080.3.432_42.peg.
- ATP + Sedoheptulose 7-phosphate -> ADP + proton + Sedoheptulose 1,7-bisphosphate in the cytosol. ATPSedoheptulose 7-phosphate 1-phosphotransferase (EC 2.7.1.11), encoded by F883_RS0115720.
- 2-Deoxy-D-ribose 1-phosphate <-> 2-deoxy-D-ribose 5-phosphate(2-) in the cytosol. 2-Deoxy-D-Ribose 1-Phosphate 1, 5-Phosphomutase Ec:5.4.2.7, encoded by F883_RS0111735 or WP_010636141.1.
- D-glucose [periplasm] + Water [periplasm] + Ubiquinone-8 [cytosol] -> D-gluconate [periplasm] + proton [periplasm] + Ubiquinol-8 [cytosol]. Glucose dehydrogenase (ubiquinone-8 as acceptor), periplasmatic, no gene assigned.
- ATP + D-gluconate -> 6-Phospho-D-gluconate + ADP + proton in the cytosol. gluconokinase (EC 2.7.1.12), encoded by F883_RS0121615 or F883_RS0121615.
- 6-Phospho-D-gluconate -> 2-Dehydro-3-deoxy-D-gluconate 6-phosphate + Water in the cytosol. 6-phosphogluconate dehydratase (EC 4.2.1.12), encoded by 1268080.3.4241_2.peg.
- 2-Dehydro-3-deoxy-D-gluconate 6-phosphate -> Glyceraldehyde 3-phosphate + Pyruvate in the cytosol. 2-dehydro-3-deoxy-phosphogluconate aldolase (EC 4.1.2.14), no gene assigned.
- Sedoheptulose + ATP <-> Sedoheptulose 1-phosphate + ADP + proton in the cytosol. ATP:Sedoheptulose 1-Phosphotransferase (EC 2.7.1.3), encoded by F883_RS0107775.
- 6-phospho-D-glucono-1,5-lactone + Water -> 6-Phospho-D-gluconate + proton in the cytosol. 6-Phosphogluconolactonase (EC 3.1.1.31), encoded by 1268080.3.362_32.peg.
- alpha-D-Ribose 1-phosphate <-> alpha-D-Ribose 5-phosphate in the cytosol. Phosphopentomutase (EC 5.4.2.-, 5.4.2.2, 5.4.2.7), encoded by F883_RS0111735 or WP_010636141.1.
- ATP + alpha-D-Ribose 5-phosphate <-> AMP + proton + 5-Phospho-alpha-D-ribose 1-diphosphate in the cytosol. Phosphoribosylpyrophosphate Synthetase (EC 2.7.6.1), encoded by F883_RS0115165 or WP_005298464.1.
- alpha-D-Ribose 5-phosphate <-> D-ribulose 5-phosphate(2-) in the cytosol. Ribose-5-Phosphate Isomerase (EC 5.3.1.6), encoded by 1268080.3.36_39.peg or 1268080.3.37_39.peg or 1268080.3.38_39.peg.
- D-ribulose 5-phosphate(2-) <-> D-xylulose 5-phosphate(2-) in the cytosol. Ribulose 5-Phosphate 3-Epimerase (EC 5.1.3.1), encoded by (F883_RS0115370 or WP_010633199.1) or (F883_RS0101030 or WP_017786279.1).
- ATP + D-ribose -> ADP + proton + alpha-D-Ribose 5-phosphate in the cytosol. Ribokinase (EC 2.7.1.15), encoded by F883_RS0116055 or WP_017788039.1.